One subsystem of AGORA2 Streptococcus mutans TCI 30, a genome-scale metabolic model of Streptococcus mutans TCI 30, version 2.01: 116 reactions and 7 genes.

1. 10-methyl-undecanoyl-ACPmalonyl-[acyl-carrier-protein] C-acyltransferase (decarboxylating), EC 2.3.1.41
   10-methyl-undecanoyl-ACP + H+ + Malonyl-[acyl-carrier protein] => 12-methyl-3-oxo-tridecanoyl-ACP + acyl carrier protein + CO2  (cytosol)
   Genes: KCK_RS0107775 and KCK_RS0107800

2. 12-methyl-3-oxo-tridecanoyl-ACPNADP+ oxidoreductase, EC 1.1.1.100
   12-methyl-3-oxo-tridecanoyl-ACP + H+ + NADPH <=> 12-methyl-3-hydroxy-tridecanoyl-ACP + NADP+  (cytosol)
   Genes: KCK_RS0107780

3. 12-methyl-tridecanoyl-ACPmalonyl-[acyl-carrier-protein] C-acyltransferase (decarboxylating), EC 2.3.1.41
   12-methyl-tridecanoyl-ACP + H+ + Malonyl-[acyl-carrier protein] => 14-methyl-3-oxo-pentadecanoyl-ACP + acyl carrier protein + CO2  (cytosol)
   Genes: KCK_RS0107775 and KCK_RS0107800

4. 14-methyl-3-oxo-pentadecanoyl-ACPNADP+ oxidoreductase, EC 1.1.1.100
   14-methyl-3-oxo-pentadecanoyl-ACP + H+ + NADPH <=> 14-methyl-3-hydroxy-pentadecanoyl-ACP + NADP+  (cytosol)
   Genes: KCK_RS0107780

5. 2-methylpropionyl-ACPmalonyl-[acyl-carrier-protein] C-acyltransferase (decarboxylating), EC 2.3.1.41
   2-methylpropionyl-ACP,isobutyryl-ACP + H+ + Malonyl-[acyl-carrier protein] => 4-methyl-3-oxo-pentanoyl-ACP + acyl carrier protein + CO2  (cytosol)
   Genes: KCK_RS0107775 and KCK_RS0107800

6. 4-methyl-3-oxo-pentanoyl-ACPNADP+ oxidoreductase, EC 1.1.1.100
   4-methyl-3-oxo-pentanoyl-ACP + H+ + NADPH <=> 4-methyl-3-hydroxy-pentanoyl-ACP + NADP+  (cytosol)
   Genes: KCK_RS0107780

7. 3-methylbutanoyl-ACPmalonyl-[acyl-carrier-protein] C-acyltransferase (decarboxylating), EC 2.3.1.41
   3-methylbutanoyl-ACP,isovaleryl-ACP + H+ + Malonyl-[acyl-carrier protein] => 5-methyl-3-oxo-hexanoyl-ACP + acyl carrier protein + CO2  (cytosol)
   Genes: KCK_RS0107800 and KCK_RS0107775

8. 5-methyl-3-oxo-hexanoyl-ACPNADP+ oxidoreductase, EC 1.1.1.100
   5-methyl-3-oxo-hexanoyl-ACP + H+ + NADPH <=> 5-methyl-3-hydroxy-hexanoyl-ACP + NADP+  (cytosol)
   Genes: KCK_RS0107780

9. 5-methyl-3-hydroxy-hexanoyl-ACP hydro-lyase, EC 4.2.1.59
   5-methyl-3-hydroxy-hexanoyl-ACP => 5-methyl-trans-hex-2-enoyl-ACP + H2O  (cytosol)

10. 5mthex2eACP[c][e]:nad[c]P+ oxidoreductase (A-specific), EC 1.3.1.10
   5-methyl-trans-hex-2-enoyl-ACP + H+ + NADPH => 5-methyl-hexanoyl-ACP + NADP+  (cytosol)

11. 5-methyl-hexanoyl-ACPmalonyl-[acyl-carrier-protein] C-acyltransferase (decarboxylating), EC 2.3.1.41
   5-methyl-hexanoyl-ACP + H+ + Malonyl-[acyl-carrier protein] => 7-methyl-3-oxo-octanoyl-ACP + acyl carrier protein + CO2  (cytosol)
   Genes: KCK_RS0107800 and KCK_RS0107775

12. 7-methyl-3-oxo-octanoyl-ACPNADP+ oxidoreductase, EC 1.1.1.100
   7-methyl-3-oxo-octanoyl-ACP + H+ + NADPH <=> 7-methyl-3-hydroxy-octanoyl-ACP + NADP+  (cytosol)
   Genes: KCK_RS0107780

13. 7-methyl-3-hydroxy-octanoyl-ACP hydro-lyase, EC 4.2.1.59
   7-methyl-3-hydroxy-octanoyl-ACP => 7-methyl-trans-oct-2-enoyl-ACP + H2O  (cytosol)

14. 7mtoct2eACP[c][e]:nad[c]P+ oxidoreductase (A-specific), EC 1.3.1.10
   7-methyl-trans-oct-2-enoyl-ACP + H+ + NADPH => 7-methyl-octanoyl-ACP + NADP+  (cytosol)

15. 7-methyl-octanoyl-ACPmalonyl-[acyl-carrier-protein] C-acyltransferase (decarboxylating), EC 2.3.1.41
   7-methyl-octanoyl-ACP + H+ + Malonyl-[acyl-carrier protein] => 9-methyl-3-oxo-decanoyl-ACP + acyl carrier protein + CO2  (cytosol)
   Genes: KCK_RS0107800 and KCK_RS0107775

16. 9-methyl-3-oxo-decanoyl-ACPNADP+ oxidoreductase, EC 1.1.1.100
   9-methyl-3-oxo-decanoyl-ACP + H+ + NADPH <=> 9-methyl-3-hydroxy-decanoyl-ACP + NADP+  (cytosol)
   Genes: KCK_RS0107780

17. 9-methyl-3-hydroxy-decanoyl-ACP hydro-lyase, EC 4.2.1.59
   9-methyl-3-hydroxy-decanoyl-ACP => 9-methyl-trans-dec-2-enoyl-ACP + H2O  (cytosol)

18. 9mtdec2eACP[c][e]:nad[c]P+ oxidoreductase (A-specific, EC 1.3.1.10
   9-methyl-trans-dec-2-enoyl-ACP + H+ + NADPH => 9-methyl-decanoyl-ACP + NADP+  (cytosol)

19. 9-methyl-decanoyl-ACPmalonyl-[acyl-carrier-protein] C-acyltransferase (decarboxylating), EC 2.3.1.41
   9-methyl-decanoyl-ACP + H+ + Malonyl-[acyl-carrier protein] => 11-methyl-3-oxo-dodecanoyl-ACP + acyl carrier protein + CO2  (cytosol)
   Genes: KCK_RS0107800 and KCK_RS0107775

20. 11-methyl-3-oxo-dodecanoyl-ACPNADP+ oxidoreductase, EC 1.1.1.100
   11-methyl-3-oxo-dodecanoyl-ACP + H+ + NADPH <=> 11-methyl-3-hydroxy-dodecanoyl-ACP + NADP+  (cytosol)
   Genes: KCK_RS0107780

21. 11-methyl-3-hydroxy-dodecanoyl-ACP hydro-lyase, EC 4.2.1.59
   11-methyl-3-hydroxy-dodecanoyl-ACP => 11-methyl-trans-dodec-2-enoyl-ACP + H2O  (cytosol)

22. 11mtddec2eACP[c][e]:nad[c]P+ oxidoreductase (A-specific), EC 1.3.1.10
   11-methyl-trans-dodec-2-enoyl-ACP + H+ + NADPH => 11-methyl-dodecanoyl-ACP + NADP+  (cytosol)

23. 11-methyl-dodecanoyl-ACPmalonyl-[acyl-carrier-protein] C-acyltransferase (decarboxylating), EC 2.3.1.41
   11-methyl-dodecanoyl-ACP + H+ + Malonyl-[acyl-carrier protein] => 13-methyl-3-oxo-tetra-decanoyl-ACP + acyl carrier protein + CO2  (cytosol)
   Genes: KCK_RS0107775 and KCK_RS0107800

24. 13-methyl-3-oxo-tetra-decanoyl-ACPNADP+ oxidoreductase, EC 1.1.1.100
   13-methyl-3-oxo-tetra-decanoyl-ACP + H+ + NADPH <=> 13-methyl-3-hydroxy-tetra-decanoyl-ACP + NADP+  (cytosol)
   Genes: KCK_RS0107780

25. 13-methyl-3-hydroxy-tetra-decanoyl-ACP hydro-lyase, EC 4.2.1.59
   13-methyl-3-hydroxy-tetra-decanoyl-ACP => 13-methyl-trans-tetra-dec-2-enoyl-ACP + H2O  (cytosol)

26. 13mtmrs2eACP[c][e]:nad[c]P+ oxidoreductase (A-specific), EC 1.3.1.10
   13-methyl-trans-tetra-dec-2-enoyl-ACP + H+ + NADPH => 13-methyl-tetra-decanoyl-ACP + NADP+  (cytosol)

27. 13-methyl-tetra-decanoyl-ACPmalonyl-[acyl-carrier-protein] C-acyltransferase (decarboxylating), EC 2.3.1.41
   13-methyl-tetra-decanoyl-ACP + H+ + Malonyl-[acyl-carrier protein] => 15-methyl-3-oxo-hexa-decanoyl-ACP + acyl carrier protein + CO2  (cytosol)
   Genes: KCK_RS0107800 and KCK_RS0107775

28. 15-methyl-3-oxo-hexa-decanoyl-ACPNADP+ oxidoreductase, EC 1.1.1.100
   15-methyl-3-oxo-hexa-decanoyl-ACP + H+ + NADPH <=> 15-methyl-3-hydroxy-hexa-decanoyl-ACP + NADP+  (cytosol)
   Genes: KCK_RS0107780

29. 15-methyl-3-hydroxy-hexa-decanoyl-ACP hydro-lyase, EC 4.2.1.59
   15-methyl-3-hydroxy-hexa-decanoyl-ACP => 15-methyl-trans-hexa-dec-2-enoyl-ACP + H2O  (cytosol)

30. 15mtpalm2eACP[c][e]:nad[c]P+ oxidoreductase (A-specific), EC 1.3.1.10
   15-methyl-trans-hexa-dec-2-enoyl-ACP + H+ + NADPH => 15-methyl-hexa-decanoyl-ACP + NADP+  (cytosol)

31. 4-methyl-3-oxo-hexanoyl-ACPmalonyl-[acyl-carrier-protein] C-acyltransferase (decarboxylating), EC 2.3.1.41
   2-methylbutanoyl-ACP,2-methylbutyryl-ACP + H+ + Malonyl-[acyl-carrier protein] => 4-methyl-3-oxo-hexanoyl-ACP + acyl carrier protein + CO2  (cytosol)
   Genes: KCK_RS0107800 and KCK_RS0107775

32. 4-methyl-3-oxo-hexanoyl-ACPNADP+ oxidoreductase, EC 1.1.1.100
   4-methyl-3-oxo-hexanoyl-ACP + H+ + NADPH <=> 4-methyl-3-hydroxy-hexanoyl-ACP + NADP+  (cytosol)
   Genes: KCK_RS0107780

33. 4-methyl-3-hydroxy-hexanoyl-ACP hydro-lyase, EC 4.2.1.59
   4-methyl-3-hydroxy-hexanoyl-ACP => 4-methyl-trans-hex-2-enoyl-ACP + H2O  (cytosol)

34. 4mthex2eACP[c][e]:nad[c]P+ oxidoreductase (A-specific), EC 1.3.1.10
   4-methyl-trans-hex-2-enoyl-ACP + H+ + NADPH => 4-methyl-hexanoyl-ACP + NADP+  (cytosol)

35. 4-methyl-hexanoyl-ACPmalonyl-[acyl-carrier-protein] C-acyltransferase (decarboxylating), EC 2.3.1.41
   4-methyl-hexanoyl-ACP + H+ + Malonyl-[acyl-carrier protein] => 6-methyl-3-oxo-octanoyl-ACP + acyl carrier protein + CO2  (cytosol)
   Genes: KCK_RS0107800 and KCK_RS0107775

36. 6-methyl-3-oxo-octanoyl-ACPNADP+ oxidoreductase, EC 1.1.1.100
   6-methyl-3-oxo-octanoyl-ACP + H+ + NADPH <=> 6-methyl-3-hydroxy-octanoyl-ACP + NADP+  (cytosol)
   Genes: KCK_RS0107780

37. 6-methyl-3-hydroxy-octanoyl-ACP hydro-lyase, EC 4.2.1.59
   6-methyl-3-hydroxy-octanoyl-ACP => 6-methyl-trans-oct-2-enoyl-ACP + H2O  (cytosol)

38. 6mtoct2eACP[c][e]:nad[c]P+ oxidoreductase (A-specific), EC 1.3.1.10
   6-methyl-trans-oct-2-enoyl-ACP + H+ + NADPH => 6-methyl-octanoyl-ACP + NADP+  (cytosol)

39. 6-methyl-octanoyl-ACPmalonyl-[acyl-carrier-protein] C-acyltransferase (decarboxylating), EC 2.3.1.41
   6-methyl-octanoyl-ACP + H+ + Malonyl-[acyl-carrier protein] => 8-methyl-3-oxo-decanoyl-ACP + acyl carrier protein + CO2  (cytosol)
   Genes: KCK_RS0107800 and KCK_RS0107775

40. 8-methyl-3-oxo-decanoyl-ACPNADP+ oxidoreductase, EC 1.1.1.100
   8-methyl-3-oxo-decanoyl-ACP + H+ + NADPH <=> 8-methyl-3-hydroxy-decanoyl-ACP + NADP+  (cytosol)
   Genes: KCK_RS0107780

41. 8-methyl-3-hydroxy-decanoyl-ACP hydro-lyase, EC 4.2.1.59
   8-methyl-3-hydroxy-decanoyl-ACP => 8-methyl-trans-dec-2-enoyl-ACP + H2O  (cytosol)

42. 8mtdec2eACP[c][e]:nad[c]P+ oxidoreductase (A-specific), EC 1.3.1.10
   8-methyl-trans-dec-2-enoyl-ACP + H+ + NADPH => 8-methyl-decanoyl-ACP + NADP+  (cytosol)

43. 8-methyl-decanoyl-ACPmalonyl-[acyl-carrier-protein] C-acyltransferase (decarboxylating), EC 2.3.1.41
   8-methyl-decanoyl-ACP + H+ + Malonyl-[acyl-carrier protein] => 10-methyl-3-oxo-dodecanoyl-ACP + acyl carrier protein + CO2  (cytosol)
   Genes: KCK_RS0107775 and KCK_RS0107800

44. 10-methyl-3-oxo-dodecanoyl-ACPNADP+ oxidoreductase, EC 1.1.1.100
   10-methyl-3-oxo-dodecanoyl-ACP + H+ + NADPH <=> 10-methyl-3-hydroxy-dodecanoyl-ACP + NADP+  (cytosol)
   Genes: KCK_RS0107780

45. 10-methyl-3-hydroxy-dodecanoyl-ACP hydro-lyase, EC 4.2.1.59
   10-methyl-3-hydroxy-dodecanoyl-ACP => 10-methyl-trans-dodec-2-enoyl-ACP + H2O  (cytosol)

46. 10mtddec2eACP[c][e]:nad[c]P+ oxidoreductase (A-specific), EC 1.3.1.10
   10-methyl-trans-dodec-2-enoyl-ACP + H+ + NADPH => 10-methyl-dodecanoyl-ACP + NADP+  (cytosol)

47. 10-methyl-dodecanoyl-ACPmalonyl-[acyl-carrier-protein] C-acyltransferase (decarboxylating), EC 2.3.1.41
   10-methyl-dodecanoyl-ACP + H+ + Malonyl-[acyl-carrier protein] => 12-methyl-3-oxo-tetra-decanoyl-ACP + acyl carrier protein + CO2  (cytosol)
   Genes: KCK_RS0107775 and KCK_RS0107800

48. 12-methyl-3-oxo-tetra-decanoyl-ACPNADP+ oxidoreductase, EC 1.1.1.100
   12-methyl-3-oxo-tetra-decanoyl-ACP + H+ + NADPH <=> 12-methyl-3-hydroxy-tetra-decanoyl-ACP + NADP+  (cytosol)
   Genes: KCK_RS0107780

49. 12-methyl-3-hydroxy-tetra-decanoyl-ACP hydro-lyase, EC 4.2.1.59
   12-methyl-3-hydroxy-tetra-decanoyl-ACP => 12-methyl-trans-tetra-dec-2-enoyl-ACP + H2O  (cytosol)

50. 12mtmrs2eACP[c][e]:nad[c]P+ oxidoreductase (A-specific), EC 1.3.1.10
   12-methyl-trans-tetra-dec-2-enoyl-ACP + H+ + NADPH => 12-methyl-tetra-decanoyl-ACP + NADP+  (cytosol)

51. 12-methyl-tetra-decanoyl-ACPmalonyl-[acyl-carrier-protein] C-acyltransferase (decarboxylating), EC 2.3.1.41
   12-methyl-tetra-decanoyl-ACP + H+ + Malonyl-[acyl-carrier protein] => 14-methyl-3-oxo-hexa-decanoyl-ACP + acyl carrier protein + CO2  (cytosol)
   Genes: KCK_RS0107775 and KCK_RS0107800

52. 14-methyl-3-oxo-hexa-decanoyl-ACPNADP+ oxidoreductase, EC 1.1.1.100
   14-methyl-3-oxo-hexa-decanoyl-ACP + H+ + NADPH <=> 14-methyl-3-hydroxy-hexa-decanoyl-ACP + NADP+  (cytosol)
   Genes: KCK_RS0107780

53. 14-methyl-3-hydroxy-hexa-decanoyl-ACP hydro-lyase, EC 4.2.1.59
   14-methyl-3-hydroxy-hexa-decanoyl-ACP => 14-methyl-trans-hexa-dec-2-enoyl-ACP + H2O  (cytosol)

54. 14mtpalm2eACP[c][e]:nad[c]P+ oxidoreductase (A-specific), EC 1.3.1.10
   14-methyl-trans-hexa-dec-2-enoyl-ACP + H+ + NADPH => 14-methyl-hexa-decanoyl-ACP + NADP+  (cytosol)

55. 4-methyl-pentanoyl-ACPmalonyl-[acyl-carrier-protein] C-acyltransferase (decarboxylating), EC 2.3.1.41
   4-methyl-pentanoyl-ACP + H+ + Malonyl-[acyl-carrier protein] => 6-methyl-3-oxo-heptanoyl-ACP + acyl carrier protein + CO2  (cytosol)
   Genes: KCK_RS0107775 and KCK_RS0107800

56. 6-methyl-3-oxo-heptanoyl-ACPNADP+ oxidoreductase, EC 1.1.1.100
   6-methyl-3-oxo-heptanoyl-ACP + H+ + NADPH <=> 6-methyl-3-hydroxy-heptanoyl-ACP + NADP+  (cytosol)
   Genes: KCK_RS0107780

57. 6-methyl-heptanoyl-ACPmalonyl-[acyl-carrier-protein] C-acyltransferase (decarboxylating), EC 2.3.1.41
   6-methyl-heptanoyl-ACP + H+ + Malonyl-[acyl-carrier protein] => 8-methyl-3-oxo-nonanoyl-ACP + acyl carrier protein + CO2  (cytosol)
   Genes: KCK_RS0107775 and KCK_RS0107800

58. 8-methyl-3-oxo-nonanoyl-ACPNADP+ oxidoreductase, EC 1.1.1.100
   8-methyl-3-oxo-nonanoyl-ACP + H+ + NADPH <=> 8-methyl-3-hydroxy-nonanoyl-ACP + NADP+  (cytosol)
   Genes: KCK_RS0107780

59. 8-methyl-nonanoyl-ACPmalonyl-[acyl-carrier-protein] C-acyltransferase (decarboxylating), EC 2.3.1.41
   8-methyl-nonanoyl-ACP + H+ + Malonyl-[acyl-carrier protein] => 10-methyl-3-oxo-undecanoyl-ACP + acyl carrier protein + CO2  (cytosol)
   Genes: KCK_RS0107775 and KCK_RS0107800

60. 10-methyl-3-oxo-undecanoyl-ACPNADP+ oxidoreductase, EC 1.1.1.100
   10-methyl-3-oxo-undecanoyl-ACP + H+ + NADPH <=> 10-methyl-3-hydroxy-undecanoyl-ACP + NADP+  (cytosol)
   Genes: KCK_RS0107780

61. 3-hydroxyacyl-CoA dehydratase (3-hydroxybutanoyl-CoA), EC 4.2.1.17
   (S)-3-hydroxybutanoyl-CoA(4-) <=> crotonoyl-CoA(4-) + H2O  (cytosol)
   Genes: WP_002266868.1

62. 3-hydroxyacyl-CoA dehydratase (3-hydroxyisobutyryl-CoA), EC 4.2.1.17
   2-Methylprop-2-enoyl-CoA + H2O => (S)-3-Hydroxyisobutyryl-CoA  (cytosol)
   Genes: WP_002266868.1

63. 3-hydroxyacyl-CoA dehydratase (3-hydroxyoctanoyl-CoA), EC 4.2.1.17
   (S)-3-Hydroxyoctanoyl-CoA <=> H2O + trans-Oct-2-enoyl-CoA  (cytosol)
   Genes: WP_002266868.1

64. 3-hydroxyacyl-CoA dehydratase (3-hydroxydecanoyl-CoA), EC 4.2.1.17
   (S)-3-Hydroxydecanoyl-CoA <=> trans-Dec-2-enoyl-CoA + H2O  (cytosol)
   Genes: WP_002266868.1

65. 3-hydroxyacyl-CoA dehydratase (3-hydroxydodecanoyl-CoA), EC 4.2.1.17
   (S)-3-Hydroxydodecanoyl-CoA <=> trans-Dodec-2-enoyl-CoA + H2O  (cytosol)
   Genes: WP_002266868.1

66. 3-hydroxyacyl-CoA dehydratase (3-hydroxytetradecanoyl-CoA), EC 4.2.1.17
   (S)-3-Hydroxytetradecanoyl-CoA <=> H2O + trans-Tetradec-2-enoyl-CoA  (cytosol)
   Genes: WP_002266868.1

67. 3-hydroxyacyl-CoA dehydratase (3-hydroxyhexadecanoyl-CoA), EC 4.2.1.17
   (S)-3-Hydroxyhexadecanoyl-CoA <=> H2O + trans-Hexadec-2-enoyl-CoA  (cytosol)
   Genes: WP_002266868.1

68. 2-Methylprop-2-enoyl-CoA (2-Methylbut-2-enoyl-CoA), EC 4.2.1.17
   2-methylcrotonoyl-CoA(4-) + H2O <=> (2S,3S)-3-hydroxy-2-methylbutanoyl-CoA(4-)  (cytosol)
   Genes: WP_002266868.1

69. Fatty-Acid- Coenzyme A Ligase (Tetradecanoate), EC 6.2.1.3
   ATP + CoA + tetradecanoate (n-C14:0) => AMP + Diphosphate + Tetradecanoyl-CoA (n-C14:0CoA)  (cytosol)
   Genes: KCK_RS0106060

70. C160 Fatty Acid Activation, EC 6.2.1.3
   ATP + CoA + Hexadecanoate (n-C16:0) => AMP + Palmitoyl-CoA (n-C16:0CoA) + Diphosphate  (cytosol)
   Genes: KCK_RS0106060

71. Fatty-Acid- Coenzyme A Ligase (Hexadecenoate)
   ATP + CoA + Hexadecenoate (n-C16:1) <=> AMP + Hexadecenoyl-CoA (n-C16:1CoA) + Diphosphate  (cytosol)
   Genes: KCK_RS0106060

72. C180 Fatty Acid Activation, EC 6.2.1.3
   ATP + CoA + octadecanoate (n-C18:0) => AMP + Diphosphate + Stearoyl-CoA (n-C18:0CoA)  (cytosol)
   Genes: KCK_RS0106060

73. C181 Fatty Acid Activation, EC 6.2.1.3
   ATP + CoA + octadecenoate (n-C18:1) => AMP + Octadecenoyl-CoA (n-C18:1CoA) + Diphosphate  (cytosol)
   Genes: KCK_RS0106060

74. fatty-acid--CoA ligase (ANTEISO15), EC 6.2.1.3
   ATP + CoA + Fatty acid (Anteiso-C15:0) <=> fa4coa,Anteiso-C15:0 CoA Anteisopentadecanoyl-CoA + AMP + Diphosphate  (cytosol)
   Genes: KCK_RS0106060

75. fatty-acid--CoA ligase (ANTEISO17), EC 6.2.1.3
   ATP + CoA + Fatty acid (Anteiso-C17:0) <=> fa12coa,Anteiso-C17:0 CoA Anteisoheptadecanoyl-CoA + AMP + Diphosphate  (cytosol)
   Genes: KCK_RS0106060

76. fatty-acid--CoA ligase (ISO14), EC 6.2.1.3
   ATP + CoA + Fatty acid (Iso-C14:0) <=> AMP + fa1coa,Iso-C14:0 CoA Isotetradecanoyl-CoA + Diphosphate  (cytosol)
   Genes: KCK_RS0106060

77. fatty-acid--CoA ligase (ISO15), EC 6.2.1.3
   ATP + CoA + Fatty acid (Iso-C15:0) <=> AMP + fa3coa,Iso-C15:0 CoA Isopentadecanoyl-CoA + Diphosphate  (cytosol)
   Genes: KCK_RS0106060

78. fatty-acid--CoA ligase (ISO16), EC 6.2.1.3
   ATP + CoA + Fatty acid (iso-C16:0) <=> AMP + fa6coa,Iso-C16:0 CoA Isohexadecanoyl-CoA + Diphosphate  (cytosol)
   Genes: KCK_RS0106060

79. fatty-acid--CoA ligase (ISO17), EC 6.2.1.3
   ATP + CoA + Fatty acid (Iso-C17:0) <=> AMP + fa11coa, Iso-C17:0 CoA Isoheptadecanoyl-CoA + Diphosphate  (cytosol)
   Genes: KCK_RS0106060

80. beta-ketoacyl-ACP synthase, EC 2.3.1.41
   Acetyl-ACP + H+ + Malonyl-[acyl-carrier protein] => acyl carrier protein + Acetoacetyl-ACP + CO2  (cytosol)
   Genes: KCK_RS0107800 and KCK_RS0107775

81. 3-oxoacyl-[acyl-carrier-protein] reductase (n-C4:0), EC 1.1.1.100
   Acetoacetyl-ACP + H+ + NADPH <=> (3R)-3-Hydroxyacyl-[acyl-carrier protein] + NADP+  (cytosol)
   Genes: KCK_RS0107780

82. 3-hydroxyacyl-[acyl-carrier-protein] dehydratase (n-C4:0), EC 4.2.1.59
   (3R)-3-Hydroxyacyl-[acyl-carrier protein] => But-2-enoyl-[acyl-carrier protein] + H2O  (cytosol)

83. enoyl-[acyl-carrier-protein] reductase (NADH) (n-C4:0), EC 1.3.1.9
   But-2-enoyl-[acyl-carrier protein] + H+ + NADH => Butyryl-ACP (n-C4:0ACP) + NAD+  (cytosol)

84. 3-oxoacyl-[acyl-carrier-protein] synthase (n-C6:0), EC 2.3.1.41
   Butyryl-ACP (n-C4:0ACP) + H+ + Malonyl-[acyl-carrier protein] => 3-Oxohexanoyl-[acyl-carrier protein] + acyl carrier protein + CO2  (cytosol)
   Genes: KCK_RS0107775 and KCK_RS0107800

85. 3-oxoacyl-[acyl-carrier-protein] reductase (n-C6:0), EC 1.1.1.100
   3-Oxohexanoyl-[acyl-carrier protein] + H+ + NADPH <=> (R)-3-Hydroxyhexanoyl-[acyl-carrier protein] + NADP+  (cytosol)
   Genes: KCK_RS0107780

86. 3-hydroxyacyl-[acyl-carrier-protein] dehydratase (n-C6:0), EC 4.2.1.59
   (R)-3-Hydroxyhexanoyl-[acyl-carrier protein] => H2O + trans-Hex-2-enoyl-[acyl-carrier protein]  (cytosol)

87. enoyl-[acyl-carrier-protein] reductase (NADH) (n-C6:0), EC 1.3.1.9
   H+ + NADH + trans-Hex-2-enoyl-[acyl-carrier protein] => Hexanoyl-ACP (n-C6:0ACP) + NAD+  (cytosol)

88. 3-oxoacyl-[acyl-carrier-protein] synthase (n-C8:0), EC 2.3.1.41
   H+ + Hexanoyl-ACP (n-C6:0ACP) + Malonyl-[acyl-carrier protein] => 3-Oxooctanoyl-[acyl-carrier protein] + acyl carrier protein + CO2  (cytosol)
   Genes: KCK_RS0107800 and KCK_RS0107775

89. 3-oxoacyl-[acyl-carrier-protein] reductase (n-C8:0), EC 1.1.1.100
   3-Oxooctanoyl-[acyl-carrier protein] + H+ + NADPH <=> (R)-3-Hydroxyoctanoyl-[acyl-carrier protein] + NADP+  (cytosol)
   Genes: KCK_RS0107780

90. 3-hydroxyacyl-[acyl-carrier-protein] dehydratase (n-C8:0), EC 4.2.1.59
   (R)-3-Hydroxyoctanoyl-[acyl-carrier protein] => H2O + trans-Oct-2-enoyl-[acyl-carrier protein]  (cytosol)

91. enoyl-[acyl-carrier-protein] reductase (NADH) (n-C8:0), EC 1.3.1.9
   H+ + NADH + trans-Oct-2-enoyl-[acyl-carrier protein] => NAD+ + Octanoyl-ACP (n-C8:0ACP)  (cytosol)

92. 3-oxoacyl-[acyl-carrier-protein] synthase (n-C10:0), EC 2.3.1.41
   H+ + Malonyl-[acyl-carrier protein] + Octanoyl-ACP (n-C8:0ACP) => 3-Oxodecanoyl-[acyl-carrier protein] + acyl carrier protein + CO2  (cytosol)
   Genes: KCK_RS0107800 and KCK_RS0107775

93. 3-oxoacyl-[acyl-carrier-protein] reductase (n-C10:0), EC 1.1.1.100
   3-Oxodecanoyl-[acyl-carrier protein] + H+ + NADPH <=> (R)-3-Hydroxydecanoyl-[acyl-carrier protein] + NADP+  (cytosol)
   Genes: KCK_RS0107780

94. 3-hydroxyacyl-[acyl-carrier-protein] dehydratase (n-C10:0), EC 4.2.1.59
   (R)-3-Hydroxydecanoyl-[acyl-carrier protein] => H2O + trans-Dec-2-enoyl-[acyl-carrier protein]  (cytosol)

95. enoyl-[acyl-carrier-protein] reductase (NADH) (n-C10:0), EC 1.3.1.9
   H+ + NADH + trans-Dec-2-enoyl-[acyl-carrier protein] => Decanoyl-ACP (n-C10:0ACP) + NAD+  (cytosol)

96. 3-oxoacyl-[acyl-carrier-protein] synthase (n-C12:0), EC 2.3.1.41
   Decanoyl-ACP (n-C10:0ACP) + H+ + Malonyl-[acyl-carrier protein] => 3-Oxododecanoyl-[acyl-carrier protein] + acyl carrier protein + CO2  (cytosol)
   Genes: KCK_RS0107775 and KCK_RS0107800

97. 3-oxoacyl-[acyl-carrier-protein] reductase (n-C12:0), EC 1.1.1.100
   3-Oxododecanoyl-[acyl-carrier protein] + H+ + NADPH <=> (R)-3-Hydroxydodecanoyl-[acyl-carrier protein] + NADP+  (cytosol)
   Genes: KCK_RS0107780

98. 3-hydroxyacyl-[acyl-carrier-protein] dehydratase (n-C12:0), EC 4.2.1.59
   (R)-3-Hydroxydodecanoyl-[acyl-carrier protein] => H2O + trans-Dodec-2-enoyl-[acyl-carrier protein]  (cytosol)

99. enoyl-[acyl-carrier-protein] reductase (NADH) (n-C12:0), EC 1.3.1.9
   H+ + NADH + trans-Dodec-2-enoyl-[acyl-carrier protein] => Dodecanoyl-ACP (n-C12:0ACP) + NAD+  (cytosol)

100. 3-oxoacyl-[acyl-carrier-protein] synthase (n-C14:0), EC 2.3.1.41
   Dodecanoyl-ACP (n-C12:0ACP) + H+ + Malonyl-[acyl-carrier protein] => 3-Oxotetradecanoyl-[acyl-carrier protein] + acyl carrier protein + CO2  (cytosol)
   Genes: KCK_RS0107800 and KCK_RS0107775

101. 3-oxoacyl-[acyl-carrier-protein] reductase (n-C14:0), EC 1.1.1.100
   3-Oxotetradecanoyl-[acyl-carrier protein] + H+ + NADPH <=> (R)-3-Hydroxytetradecanoyl-[acyl-carrier protein] + NADP+  (cytosol)
   Genes: KCK_RS0107780

102. 3-hydroxyacyl-[acyl-carrier-protein] dehydratase (n-C14:0), EC 4.2.1.59
   (R)-3-Hydroxytetradecanoyl-[acyl-carrier protein] => H2O + trans-Tetradec-2-enoyl-[acyl-carrier protein]  (cytosol)

103. enoyl-[acyl-carrier-protein] reductase (NADH) (n-C14:0), EC 1.3.1.9
   H+ + NADH + trans-Tetradec-2-enoyl-[acyl-carrier protein] => Myristoyl-ACP (n-C14:0ACP) + NAD+  (cytosol)

104. 3-oxoacyl-[acyl-carrier-protein] synthase (n-C16:0), EC 2.3.1.41
   H+ + Malonyl-[acyl-carrier protein] + Myristoyl-ACP (n-C14:0ACP) => 3-Oxohexadecanoyl-[acyl-carrier protein] + acyl carrier protein + CO2  (cytosol)
   Genes: KCK_RS0107775 and KCK_RS0107800

105. 3-oxoacyl-[acyl-carrier-protein] reductase (n-C16:0), EC 1.1.1.100
   3-Oxohexadecanoyl-[acyl-carrier protein] + H+ + NADPH <=> R-3-hydroxypalmitoyl-[acyl-carrier protein] + NADP+  (cytosol)
   Genes: KCK_RS0107780

106. 3-hydroxyacyl-[acyl-carrier-protein] dehydratase (n-C16:0), EC 4.2.1.59
   R-3-hydroxypalmitoyl-[acyl-carrier protein] => H2O + trans-Hexadec-2-enoyl-[acyl-carrier protein]  (cytosol)

107. enoyl-[acyl-carrier-protein] reductase (NADH) (n-C16:0), EC 1.3.1.9
   H+ + NADH + trans-Hexadec-2-enoyl-[acyl-carrier protein] => NAD+ + Palmitoyl-ACP (n-C16:0ACP)  (cytosol)

108. 3-oxoacyl-[acyl-carrier-protein] synthase (n-C18:0), EC 2.3.1.41
   H+ + Malonyl-[acyl-carrier protein] + Palmitoyl-ACP (n-C16:0ACP) => 3-Oxooctadecanoyl-[acyl-carrier protein] + acyl carrier protein + CO2  (cytosol)
   Genes: KCK_RS0107775 and KCK_RS0107800

109. 3-oxoacyl-[acyl-carrier-protein] reductase (n-C18:0), EC 1.1.1.100
   3-Oxooctadecanoyl-[acyl-carrier protein] + H+ + NADPH <=> (R)-3-Hydroxyoctadecanoyl-[acyl-carrier protein] + NADP+  (cytosol)
   Genes: KCK_RS0107780

110. 3-hydroxyacyl-[acyl-carrier-protein] dehydratase (n-C18:0), EC 4.2.1.59
   (R)-3-Hydroxyoctadecanoyl-[acyl-carrier protein] => H2O + trans-octadec-2-enoyl-[acyl-carrier protein]  (cytosol)

111. enoyl-[acyl-carrier-protein] reductase (NADH) (n-C18:0), EC 1.3.1.9
   H+ + NADH + trans-octadec-2-enoyl-[acyl-carrier protein] => NAD+ + Octadecanoyl-ACP (n-C18:0ACP)  (cytosol)

112. Palmitoyl Coenzyme A Hydrolase
   docosanoylcoa + H2O <=> CoA + Behenic acid + H+  (cytosol)
   Genes: KCK_RS0100500 or WP_019316687.1

113. Palmitoyl Coenzyme A Hydrolase, EC 3.1.2.2
   H2O + tetracosanoyl-CoA (n-C24:0CoA) <=> CoA + H+ + lignocerate  (cytosol)
   Genes: KCK_RS0100500 or WP_019316687.1

114. RE3237
   H2O + nervonyl coenzyme A <=> CoA + H+ + nervonate  (cytosol)
   Genes: KCK_RS0100500 or WP_019316687.1

115. RE3238
   11-cis-eicosenoyl-CoA + H2O <=> Eicosenoic acid + CoA + H+  (cytosol)
   Genes: WP_019316687.1 or KCK_RS0100500

116. RE3239
   cis-13-docosenoyl-CoA + H2O <=> CoA + docosenoic acid (C22:1) + H+  (cytosol)
   Genes: WP_019316687.1 or KCK_RS0100500

Subsystem: Fatty acid synthesis